A KEGG organism pathway
Organism: Staphylococcus massiliensis WGS1515
Genes are placed on KEGG's reference pathway by orthology. The organism may not use every step.
Only part of this genome's gene assignments is listed here.

## Reactions
  3-(Imidazol-4-yl)-2-oxopropyl phosphate <=> L-Histidinol phosphate. L-Histidinol phosphate + 2-Oxoglutarate <=> 3-(Imidazol-4-yl)-2-oxopropyl phosphate + L-Glutamate (R03243, EC 2.6.1.9). Catalysed by histidinol-phosphate aminotransferase: hisC (ACF3N8_00345).
  L-Glutamyl-tRNA(Glu) <=> (S)-4-Amino-5-oxopentanoate. L-Glutamyl-tRNA(Glu) + NADPH + H+ <=> (S)-4-Amino-5-oxopentanoate + tRNA(Glu) + NADP+ (R04109, EC 1.2.1.70). Catalysed by glutamyl-tRNA reductase: hemA (ACF3N8_07200).
  Uroporphyrinogen III <=> Coproporphyrinogen III. Uroporphyrinogen III <=> Coproporphyrinogen III + 4 CO2 (R03197, EC 4.1.1.37). Catalysed by uroporphyrinogen decarboxylase: hemE (ACF3N8_06495).
  Glycine <=> Ammonia. Glycine + Tetrahydrofolate + NAD+ <=> 5,10-Methylenetetrahydrofolate + Ammonia + CO2 + NADH + H+ (R01221, EC 1.4.1.27). Catalysed by dihydrolipoyl dehydrogenase: lpdA (ACF3N8_02425), lpdA (ACF3N8_10355); glycine cleavage system T protein (aminomethyltransferase): gcvT (ACF3N8_07895).
  6,7-Dimethyl-8-(D-ribityl)lumazine <=> Riboflavin. 2 6,7-Dimethyl-8-(D-ribityl)lumazine <=> Riboflavin + 5-Amino-6-(1-D-ribitylamino)uracil (R00066, EC 2.5.1.9). Catalysed by riboflavin synthase: ribE (ACF3N8_06680).
  L-Methionine <=> S-Adenosyl-L-methionine. Orthophosphate + Diphosphate + S-Adenosyl-L-methionine <=> ATP + L-Methionine + H2O (R00177, EC 2.5.1.6). Catalysed by S-adenosylmethionine synthetase: metK (ACF3N8_06600).
  (2S,4S)-4-Hydroxy-2,3,4,5-tetrahydrodipicolinate <=> 2,3,4,5-Tetrahydrodipicolinate. 2,3,4,5-Tetrahydrodipicolinate + NAD+ + H2O <=> (2S,4S)-4-Hydroxy-2,3,4,5-tetrahydrodipicolinate + NADH + H+ (R04198, EC 1.17.1.8). Catalysed by 4-hydroxy-tetrahydrodipicolinate reductase: dapB (ACF3N8_08610).
  (2S,4S)-4-Hydroxy-2,3,4,5-tetrahydrodipicolinate <=> 2,3,4,5-Tetrahydrodipicolinate. 2,3,4,5-Tetrahydrodipicolinate + NADP+ + H2O <=> (2S,4S)-4-Hydroxy-2,3,4,5-tetrahydrodipicolinate + NADPH + H+ (R04199, EC 1.17.1.8). Catalysed by 4-hydroxy-tetrahydrodipicolinate reductase: dapB.
  L-Serine <=> O-Acetyl-L-serine. L-Serine + Acetyl-CoA <=> O-Acetyl-L-serine + CoA (R00586, EC 2.3.1.30). Catalysed by serine O-acetyltransferase: cysE (ACF3N8_01220).
  Phenylpyruvate <=> L-Phenylalanine. L-Phenylalanine + 2-Oxoglutarate <=> Phenylpyruvate + L-Glutamate (R00694, EC 2.6.1.9). Catalysed by histidinol-phosphate aminotransferase: hisC.
  alpha-Isopropylmalate <=> 2-Isopropylmaleate. alpha-Isopropylmalate <=> 2-Isopropylmaleate + H2O (R03968, EC 4.2.1.33). Catalysed by 3-isopropylmalate/(R)-2-methylmalate dehydratase large subunit: leuC (ACF3N8_05585).
  (2R,3S)-3-Isopropylmalate <=> 2-Isopropylmaleate. (2R,3S)-3-Isopropylmalate <=> 2-Isopropylmaleate + H2O (R04001, EC 4.2.1.33). Catalysed by 3-isopropylmalate/(R)-2-methylmalate dehydratase large subunit: leuC.
  Acetyl-CoA <=> Malonyl-CoA. ATP + Acetyl-CoA + HCO3- <=> ADP + Orthophosphate + Malonyl-CoA (R00742, EC 6.4.1.2). Catalysed by acetyl-CoA carboxylase, biotin carboxylase subunit: accC (ACF3N8_07945); acetyl-CoA carboxylase carboxyl transferase subunit beta: accD (ACF3N8_07075).
  Pyruvate <=> Phosphoenolpyruvate. ATP + Pyruvate <=> ADP + Phosphoenolpyruvate (R00200, EC 2.7.1.40). Catalysed by pyruvate kinase: pyk (ACF3N8_07090).
  Pyruvate <=> Acetyl-CoA. Pyruvate + CoA + NAD+ <=> Acetyl-CoA + CO2 + NADH + H+ (R00209, EC 1.2.1.104). Catalysed by dihydrolipoyl dehydrogenase: lpdA; pyruvate dehydrogenase E2 component (dihydrolipoyllysine-residue acetyltransferase): ACF3N8_10360.
  L-Tyrosine <=> 3-(4-Hydroxyphenyl)pyruvate. L-Tyrosine + 2-Oxoglutarate <=> 3-(4-Hydroxyphenyl)pyruvate + L-Glutamate (R00734, EC 2.6.1.9). Catalysed by histidinol-phosphate aminotransferase: hisC.
  2-Oxoglutarate <=> Succinyl-CoA. 2-Oxoglutarate + CoA + NAD+ <=> Succinyl-CoA + CO2 + NADH + H+ (R08549, EC 1.2.1.105). Catalysed by dihydrolipoyl dehydrogenase: lpdA.
  Uroporphyrinogen I <=> Coproporphyrinogen I. Uroporphyrinogen I <=> Coproporphyrinogen I + 4 CO2 (R04972, EC 4.1.1.37). Catalysed by uroporphyrinogen decarboxylase: hemE.
  Heme <=> Heme O. Heme + H2O + trans,trans-Farnesyl diphosphate <=> Heme O + Diphosphate (R07411, EC 2.5.1.141). Catalysed by heme o synthase: cyoE (ACF3N8_10185).
  L-Serine <=> Pyruvate. L-Serine <=> Pyruvate + Ammonia (R00220, EC 4.3.1.19). Catalysed by threonine dehydratase: ilvA (ACF3N8_05575).
  2-(2'-Methylthio)ethylmalic acid <=> 3-(2'-Methylthio)ethylmalic acid (R08620, EC 4.2.1.170). Catalysed by 3-isopropylmalate/(R)-2-methylmalate dehydratase large subunit: leuC.
  L-Homocysteine <=> L-Methionine. 5-Methyltetrahydropteroyltri-L-glutamate + L-Homocysteine <=> Tetrahydropteroyltri-L-glutamate + L-Methionine (R04405, EC 2.1.1.14). Catalysed by 5-methyltetrahydropteroyltriglutamate--homocysteine methyltransferase: metE (ACF3N8_02325).
  D-Fructose 6-phosphate <=> D-Fructose 1,6-bisphosphate. ATP + D-Fructose 6-phosphate <=> ADP + D-Fructose 1,6-bisphosphate (R00756, EC 2.7.1.11). Catalysed by 6-phosphofructokinase 1: pfkA (ACF3N8_07085).
  D-Glyceraldehyde 3-phosphate <=> Glycerone phosphate (R01015, EC 5.3.1.1). Catalysed by triosephosphate isomerase (TIM): tpiA (ACF3N8_00045).
  2-Oxoadipate <=> Glutaryl-CoA. 2-Oxoadipate + CoA + NAD+ <=> Glutaryl-CoA + CO2 + NADH + H+ (R01933, EC 1.2.1.-). Catalysed by dihydrolipoyl dehydrogenase: lpdA.
  (S)-Malate <=> Fumarate. (S)-Malate <=> Fumarate + H2O (R01082, EC 4.2.1.2). Catalysed by fumarate hydratase, class II: fumC (ACF3N8_06390).
  6-Phospho-D-gluconate <=> D-Ribulose 5-phosphate. 6-Phospho-D-gluconate + NADP+ <=> D-Ribulose 5-phosphate + CO2 + NADPH + H+ (R01528, EC 1.1.1.44). Catalysed by 6-phosphogluconate dehydrogenase: gndA (ACF3N8_08055).
  6-Phospho-D-gluconate <=> D-Ribulose 5-phosphate. 6-Phospho-D-gluconate + NAD+ <=> D-Ribulose 5-phosphate + CO2 + NADH + H+ (R10221, EC 1.1.1.343). Catalysed by 6-phosphogluconate dehydrogenase: gndA.
  Succinate <=> Succinyl-CoA. ATP + Succinate + CoA <=> ADP + Orthophosphate + Succinyl-CoA (R00405, EC 6.2.1.5). Catalysed by succinyl-CoA synthetase alpha subunit: sucD (ACF3N8_09455); succinyl-CoA synthetase beta subunit: sucC (ACF3N8_09460).
  L-Threonine <=> 2-Oxobutanoate. L-Threonine <=> 2-Oxobutanoate + Ammonia (R00996, EC 4.3.1.19). Catalysed by threonine dehydratase: ilvA.
  Xanthosine 5'-phosphate <=> Xanthine. Xanthosine 5'-phosphate + Diphosphate <=> Xanthine + 5-Phospho-alpha-D-ribose 1-diphosphate (R02142, EC 2.4.2.8). Catalysed by hypoxanthine phosphoribosyltransferase: hpt (ACF3N8_01410).
  5'-Phosphoribosyl-N-formylglycinamide <=> 2-(Formamido)-N1-(5'-phosphoribosyl)acetamidine. ATP + 5'-Phosphoribosyl-N-formylglycinamide + L-Glutamine + H2O <=> ADP + Orthophosphate + 2-(Formamido)-N1-(5'-phosphoribosyl)acetamidine + L-Glutamate (R04463, EC 6.3.5.3). Catalysed by phosphoribosylformylglycinamidine synthase subunit PurL: purL (ACF3N8_10480).
  2-(Formamido)-N1-(5'-phosphoribosyl)acetamidine <=> Aminoimidazole ribotide. ATP + 2-(Formamido)-N1-(5'-phosphoribosyl)acetamidine <=> ADP + Orthophosphate + Aminoimidazole ribotide (R04208, EC 6.3.3.1). Catalysed by phosphoribosylformylglycinamidine cyclo-ligase: purM (ACF3N8_10470).
  Enzyme N6-(dihydrolipoyl)lysine + NAD+ <=> Enzyme N6-(lipoyl)lysine + NADH + H+ (R07618, EC 1.8.1.4). Catalysed by dihydrolipoyl dehydrogenase: lpdA.

This pathway is Biosynthesis of secondary metabolites - Staphylococcus massiliensis WGS1515.
KEGG pathway smls01110
Class: Pathway map
